# Fructose and mannose metabolism - Mycobacterium tuberculosis RGTB423
KEGG pathway mti00051
Organism: Mycobacterium tuberculosis RGTB423 (Prokaryotes > Bacteria > Actinomycetota > Mycobacterium)
Genes are placed on KEGG's reference pathway by orthology. The organism may not use every step.
Only part of this genome's gene assignments is listed here.
Class: Metabolism > Carbohydrate metabolism

GDP-Man biosynthesis, Fru-6P => GDP-Man (module M01000, complete in this genome)
1) D-Fructose 6-phosphate <=> D-Mannose 6-phosphate. D-Mannose 6-phosphate <=> D-Fructose 6-phosphate (R00772, EC 5.3.1.8). Catalysed by mannose-6-phosphate isomerase: MRGA423_20405.
2) D-Mannose 6-phosphate <=> D-Mannose 1-phosphate (R01818, EC 5.4.2.8). Catalysed by phosphomannomutase: manB (MRGA423_20415), MRGA423_20780.
3) D-Mannose 1-phosphate => GDP-mannose. GTP + D-Mannose 1-phosphate <=> Diphosphate + GDP-mannose (R00885, EC 2.7.7.13). Catalysed by mannose-1-phosphate guanylyltransferase: MRGA423_20460.

GDP-D-Rha biosynthesis, GDP-Man => GDP-D-Rha (module M01018, complete in this genome)
1) GDP-mannose => GDP-4-dehydro-6-deoxy-D-mannose. GDP-mannose <=> GDP-4-dehydro-6-deoxy-D-mannose + H2O (R00888, EC 4.2.1.47). Catalysed by GDPmannose 4,6-dehydratase: MRGA423_09480.
2) GDP-4-dehydro-6-deoxy-D-mannose <=> GDP-6-deoxy-D-mannose. GDP-6-deoxy-D-mannose + NAD+ <=> GDP-4-dehydro-6-deoxy-D-mannose + NADH + H+ (R03397, EC 1.1.1.281). Catalysed by GDP-4-dehydro-6-deoxy-D-mannose reductase: MRGA423_00730. Alternatively: GDP-6-deoxy-D-mannose + NADP+ <=> GDP-4-dehydro-6-deoxy-D-mannose + NADPH + H+ (R03399, EC 1.1.1.281). Catalysed by GDP-4-dehydro-6-deoxy-D-mannose reductase: MRGA423_00730.

Further reactions
  GDP-4-dehydro-6-deoxy-D-mannose => GDP-L-fucose. GDP-L-fucose + NADP+ <=> GDP-4-dehydro-6-deoxy-D-mannose + NADPH + H+ (R05692, EC 1.1.1.271). Catalysed by GDP-L-fucose synthase: MRGA423_09485.
  D-Fructose 6-phosphate => D-Fructose 1,6-bisphosphate. ATP + D-Fructose 6-phosphate <=> ADP + D-Fructose 1,6-bisphosphate (R00756, EC 2.7.1.11). Catalysed by 6-phosphofructokinase 2: MRGA423_12615.
  D-Fructose 1,6-bisphosphate => D-Fructose 6-phosphate. D-Fructose 1,6-bisphosphate + H2O <=> D-Fructose 6-phosphate + Orthophosphate (R00762, EC 3.1.3.11). Catalysed by fructose-1,6-bisphosphatase II: glpX (MRGA423_06880); fructose-bisphosphatase: MRGA423_20145.
  D-Fructose 1,6-bisphosphate <=> D-Glyceraldehyde 3-phosphate. D-Fructose 1,6-bisphosphate <=> Glycerone phosphate + D-Glyceraldehyde 3-phosphate (R01068, EC 4.1.2.13). Catalysed by fructose-bisphosphate aldolase, class II: MRGA423_02275.
  D-Glyceraldehyde 3-phosphate <=> Glycerone phosphate (R01015, EC 5.3.1.1). Catalysed by triosephosphate isomerase (TIM): tpiA (MRGA423_08995).
  D-Fructose 1-phosphate <=> Glycerone phosphate + D-Glyceraldehyde (R02568, EC 4.1.2.13). Catalysed by fructose-bisphosphate aldolase, class II: MRGA423_02275.
  L-Fuculose 1-phosphate => (S)-Lactaldehyde + Glycerone phosphate. L-Fuculose 1-phosphate <=> Glycerone phosphate + (S)-Lactaldehyde (R02262, EC 4.1.2.17). Catalysed by L-fuculose-phosphate aldolase: MRGA423_04520.
  D-Allose 6-phosphate <=> D-Allulose 6-phosphate (R09030, EC 5.3.1.6). Catalysed by ribose 5-phosphate isomerase B: MRGA423_15375.

Modules complete in this genome
  GDP-L-Fuc biosynthesis, GDP-Man => GDP-L-Fuc (M01016)
  GDP-Man biosynthesis, Fru-6P => GDP-Man (M01000)
  GDP-D-Rha biosynthesis, GDP-Man => GDP-D-Rha (M01018)
